Pathway: Tyrosine metabolism - Campylobacter jejuni subsp. jejuni 35925B2
KEGG pathway cjq00350
Organism: Campylobacter jejuni subsp. jejuni 35925B2 (Prokaryotes > Bacteria > Campylobacterota > Campylobacter)
Genes are placed on KEGG's reference pathway by orthology. The organism may not use every step.
Class: Metabolism > Amino acid metabolism

Reactions
- L-Tyrosine <=> 3-(4-Hydroxyphenyl)pyruvate. L-Tyrosine + 2-Oxoglutarate <=> 3-(4-Hydroxyphenyl)pyruvate + L-Glutamate (R00734, EC 2.6.1.1, 2.6.1.9). Catalysed by aspartate aminotransferase: UC78_0725; histidinol-phosphate aminotransferase: hisC (UC78_0306).

Compounds on the reference map, across all species
Pyruvate; Succinate; L-Tyrosine; Fumarate; Phenol; Acetoacetate; Succinate semialdehyde; 3,4-Dihydroxy-L-phenylalanine; Tyramine; Hydroquinone; Homogentisate; L-Noradrenaline; 2,5-Dihydroxybenzoate; 4-Hydroxyphenylacetate; L-Adrenaline; 4-Coumarate; Dopaquinone; 4-Maleylacetoacetate; 3,5-Diiodo-L-tyrosine; 4-Fumarylacetoacetate; 3,4-Dihydroxyphenylacetate; 3-(4-Hydroxyphenyl)pyruvate; Maleic acid; L-Dopachrome; Thyroxine; Rosmarinate; Maleylpyruvate; N-Methyltyramine; Triiodothyronine; 3-Fumarylpyruvate; 3-Iodo-L-tyrosine; 2-Oxohept-3-enedioate; 4-Chlorophenylacetate; Dopamine; 4-Hydroxyphenylacetaldehyde; (R)-3-(4-Hydroxyphenyl)lactate; 3,4-Dihydroxyphenylacetaldehyde; 3-(3,4-Dihydroxyphenyl)pyruvate; 5-Carboxy-2-oxohept-3-enedioate; 5,6-Dihydroxyindole-2-carboxylate; 5-Carboxymethyl-2-hydroxymuconate; 3-Amino-3-(4-hydroxyphenyl)propanoate; 2-Hydroxy-5-carboxymethylmuconate semialdehyde; 4-(L-Alanin-3-yl)-2-hydroxy-cis,cis-muconate 6-semialdehyde; 5-(L-Alanin-3-yl)-2-hydroxy-cis,cis-muconate 6-semialdehyde; 4-Hydroxyphenylacetyl-CoA; 2-Hydroxy-3-(4-hydroxyphenyl)propenoate; 3,4-Dihydroxyphenylethyleneglycol; 3,4-Dihydroxymandelaldehyde; 5,6-Dihydroxyindole; Indole-5,6-quinone; 3,4-Dihydroxymandelate; 3-Methoxy-4-hydroxyphenylacetaldehyde; Homovanillate; 3-Methoxy-4-hydroxyphenylglycolaldehyde; 3-Methoxy-4-hydroxymandelate; Gentisate aldehyde; 3-Methoxytyramine; L-Metanephrine; L-Normetanephrine; 3-Hydroxyphenylacetate; 3-Methoxy-4-hydroxyphenylethyleneglycol; 4-Hydroxyphenylacetylglutamic acid; p-Hydroxyphenylacetylglycine; 2-Hydroxyhepta-2,4-dienedioate; 2-Carboxy-2,3-dihydro-5,6-dihydroxyindole; 4-Hydroxyphenylethanol; Salidroside; Stizolobate; Stizolobinate; Hordenine; 2,4-Dihydroxyhept-2-enedioate; 3,4-Dihydroxyphenylpropanoate; Cysteinyldopa; Phaeomelanin; Eumelanin; 5,6-Indolequinone-2-carboxylic acid; (R)-3-(3,4-Dihydroxyphenyl)lactate; Atromentin

Related pathways
- Citrate cycle (TCA cycle); Phenylalanine metabolism; Phenylalanine, tyrosine and tryptophan biosynthesis; Pyruvate metabolism; Butanoate metabolism
